One subsystem of batch_ecHMR2 (SysBioChalmers/EnzymeConstrained_humanModels), a genome-scale metabolic model of Homo sapiens: 84 reactions and 49 genes.

reaction | equation | compartment | EC | gene rule | PMID
HMR_3833 | 1-pyrroline-5-carboxylate + H+ + NADPH → NADP+ + proline | cytosol | - | PYCR3 or PYCR2 or PYCR1 or LEFTY1 | -
HMR_4776 | AKG + O2 + proline → CO2 + succinate + trans-4-hydroxy-L-proline | cytosol | - | P4HA2 or P4HA1 or P4HA3 | -
HMR_4778 | NAD+ + trans-4-hydroxy-L-proline → H+ + L-1-pyrroline-3-hydroxy-5-carboxylate + NADH | cytosol | - | PYCR3 or PYCR2 or PYCR1 or LEFTY1 | -
HMR_4780 | NADP+ + trans-4-hydroxy-L-proline → H+ + L-1-pyrroline-3-hydroxy-5-carboxylate + NADPH | cytosol | - | PYCR3 or PYCR2 or PYCR1 or LEFTY1 | -
HMR 4782 | 2 H+ + O2 + trans-4-hydroxy-L-proline → 2 H2O + L-1-pyrroline-3-hydroxy-5-carboxylate | cytosol | - | - | -
HMR_3835 | 1-pyrroline-5-carboxylate + H+ + NADH → NAD+ + proline | cytosol | - | PYCR3 or PYCR2 or PYCR1 or LEFTY1 | -
HMR_3956 | CO2 + H2O → H+ + HCO3- | mitochondria | - | CA5B or CA5A | -
HMR_4191 | arginine → agmatine + CO2 | mitochondria | - | AZIN2 | -
HMR_4423 | H2O + O2 + putrescine → 4-aminobutanal + H2O2 + NH3 | extracellular | - | AOC1 or AOC3 or AOC2 | -
HMR_4607 | H2O + homocarnosine → 4-aminobutyrate + histidine | cytosol | - | CNDP2 or CNDP1 | -
HMR_4786 | AKG + L-erythro-4-hydroxyglutamate → 4-hydroxy-2-oxoglutarate + glutamate | mitochondria | - | GOT1 or GOT2 | -
HMR_6932 | H2O + O2 + spermine → H2O2 + NH3 + spermine monoaldehyde | extracellular | - | AOC1 or AOC3 or AOC2 | -
HMR_6935 | H2O + O2 + spermine monoaldehyde → H2O2 + NH3 + spermine dialdehyde | extracellular | - | AOC1 or AOC3 or AOC2 | -
HMR_6942 | H2O + O2 + spermidine → H2O2 + NH3 + spermidine monoaldehyde 1 | extracellular | - | AOC1 or AOC3 or AOC2 | -
HMR_6948 | H2O + O2 + spermidine monoaldehyde 1 → H2O2 + NH3 + spermidine dialdehyde | extracellular | - | AOC1 or AOC3 or AOC2 | -
HMR_6945 | H2O + O2 + spermidine → H2O2 + NH3 + spermidine monoaldehyde 2 | extracellular | - | AOC1 or AOC3 or AOC2 | -
HMR_6951 | H2O + O2 + spermidine monoaldehyde 2 → H2O2 + NH3 + spermidine dialdehyde | extracellular | - | AOC1 or AOC3 or AOC2 | -
HMR_8426 | arginine + H2O → ornithine + urea | mitochondria | - | ARG2 or ARG1 | -
HMR_8431 | creatine-phosphate + 2 H+ → creatinine + Pi | cytosol | - | - | -
HMR_8607 | 4-methylthio-2-oxobutanoic acid + glutamine + 2 H+ → glutamate + methionine | cytosol | - | - | -
HMR_3816 | arginine + H2O → ornithine + urea | cytosol | - | ARG2 or ARG1 | -
(reversible) | acetate + ornithine → H2O + N-acetylornithine | cytosol | - | ABHD14A-ACY1 or ACY1 | -
HMR_8425 | H2O + N-acetylornithine → acetate + ornithine | cytosol | - | ABHD14A-ACY1 or ACY1 | -
HMR_3832 | arginine + H2O → citrulline + NH3 | cytosol | - | - | -
HMR_3837 | 1-pyrroline-5-carboxylate + H+ + NADH → NAD+ + proline | mitochondria | - | PYCR3 or PYCR2 or PYCR1 or LEFTY1 | -
L-Proline, 2-Oxoglutarate:Oxygen Oxidoreductase (4-Hydroxylating) | AKG + O2 + proline → CO2 + succinate + trans-4-hydroxy-L-proline | mitochondria | - | P4HA2 or P4HA1 or P4HA3 | -
HMR_4779 | NAD+ + trans-4-hydroxy-L-proline → H+ + L-1-pyrroline-3-hydroxy-5-carboxylate + NADH | mitochondria | - | PYCR3 or PYCR2 or PYCR1 or LEFTY1 | -
HMR_4781 | NADP+ + trans-4-hydroxy-L-proline → H+ + L-1-pyrroline-3-hydroxy-5-carboxylate + NADPH | mitochondria | - | PYCR3 or PYCR2 or PYCR1 or LEFTY1 | -
HMR 4783 | 2 H+ + O2 + trans-4-hydroxy-L-proline → 2 H2O + L-1-pyrroline-3-hydroxy-5-carboxylate | mitochondria | - | - | -
HMR_8611 | FAD + proline → 1-pyrroline-5-carboxylate + FADH2 | mitochondria | - | PRODH or PRODH2 | -
HMR_3838 | 1-pyrroline-5-carboxylate + ubiquinol → proline + ubiquinone | mitochondria | - | PRODH or PRODH2 | -
(reversible) | proline + ubiquinone → 1-pyrroline-5-carboxylate + ubiquinol | mitochondria | - | PRODH or PRODH2 | -
HMR_8609 | 1-pyrroline-5-carboxylate + H+ + NADPH → NADP+ + proline | mitochondria | - | PYCR3 or PYCR2 or PYCR1 or LEFTY1 | -
HMR_3993 | H+ + 2 N-(omega)-hydroxyarginine + NADPH + 2 O2 → 2 citrulline + 2 H2O + NADP+ + 2 NO | cytosol | - | NOS2 or NOS1 or NOS3 or NOS2P2 or ENSG00000264216 | -
HMR_4077 | S-adenosylmethioninamine + spermidine → 5-methylthioadenosine + H+ + spermine | cytosol | - | SMS or SRM | -
HMR_6931 | H2O + O2 + spermine → H2O2 + NH3 + spermine monoaldehyde | cytosol | - | AOC1 or AOC3 or AOC2 | -
HMR_6934 | H2O + O2 + spermine monoaldehyde → H2O2 + NH3 + spermine dialdehyde | cytosol | - | AOC1 or AOC3 or AOC2 | -
(reversible) | H2O + NAD+ + spermine monoaldehyde → H+ + NADH + spermic acid 1 | cytosol | - | FAR2 or ALDH8A1 or FAR1 | -
HMR_6973 | H+ + NADH + spermic acid 1 → H2O + NAD+ + spermine monoaldehyde | cytosol | - | FAR2 or ALDH8A1 or FAR1 | -
(reversible) | acetyl-CoA + spermine → CoA + N1-acetylspermine | cytosol | - | SAT1 or SAT2 | -
HMR_6929 | CoA + N1-acetylspermine → acetyl-CoA + spermine | cytosol | - | SAT1 or SAT2 | -
HMR_8603 | acetyl-CoA + putrescine → CoA + N-acetylputrescine | cytosol | - | SAT1 or SAT2 | -
HMR_8604 | H2O + N-acetylputrescine + O2 → H2O2 + N4-acetylaminobutanal + NH3 | cytosol | - | AOC1 or MAOB or AOC3 or AOC2 or MAOA | -
HMR_8605 | H2O + N4-acetylaminobutanal + NAD+ → 4-acetamidobutanoate + H+ + NADH | cytosol | - | ALDH3A2 or ALDH2 or ALDH1B1 or ALDH9A1 or ALDH7A1 | -
(reversible) | acetyl-CoA + spermidine → CoA + N1-acetylspermidine | cytosol | - | SAT1 or SAT2 | -
HMR_6938 | CoA + N1-acetylspermidine → acetyl-CoA + spermidine | cytosol | - | SAT1 or SAT2 | -
(reversible) | acetyl-CoA + spermidine → CoA + N8-acetylspermidine | cytosol | - | - | -
HMR_6940 | CoA + N8-acetylspermidine → acetyl-CoA + spermidine | cytosol | - | - | -
(reversible) | acetyl-CoA + N1-acetylspermine → CoA + N1,N12-diacetylspermine | cytosol | - | - | -
HMR_6956 | CoA + N1,N12-diacetylspermine → acetyl-CoA + N1-acetylspermine | cytosol | - | - | -
(reversible) | acetyl-CoA + N1-acetylspermidine → CoA + N1,N8-diacetylspermidine | cytosol | - | - | -
HMR_6960 | CoA + N1,N8-diacetylspermidine → acetyl-CoA + N1-acetylspermidine | cytosol | - | - | -
HMR_6961 | H2O + N1-acetylspermidine + O2 → acetamidopropanal + H2O2 + putrescine | cytosol | - | SMOX or PAOX | -
HMR_8606 | H2O + O2 + putrescine → 4-aminobutanal + H2O2 + NH3 | cytosol | - | AOC1 or AOC2 | -
HMR_6958 | H2O + N1-acetylspermine + O2 → acetamidopropanal + H2O2 + spermidine | cytosol | - | SMOX or PAOX | -
HMR_6941 | H2O + O2 + spermidine → H2O2 + NH3 + spermidine monoaldehyde 1 | cytosol | - | AOC1 or AOC3 or AOC2 | -
HMR_6947 | H2O + O2 + spermidine monoaldehyde 1 → H2O2 + NH3 + spermidine dialdehyde | cytosol | - | AOC1 or AOC3 or AOC2 | -
HMR_6953 | H2O + NAD+ + spermidine monoaldehyde 1 → H+ + NADH + putreanine | cytosol | - | FAR2 or ALDH8A1 or FAR1 | -
HMR_6944 | H2O + O2 + spermidine → H2O2 + NH3 + spermidine monoaldehyde 2 | cytosol | - | AOC1 or AOC3 or AOC2 | -
HMR_6950 | H2O + O2 + spermidine monoaldehyde 2 → H2O2 + NH3 + spermidine dialdehyde | cytosol | - | AOC1 or AOC3 or AOC2 | -
HMR_6954 | H2O + NAD+ + spermidine monoaldehyde 2 → H+ + isoputreanine + NADH | cytosol | - | FAR2 or ALDH8A1 or FAR1 | -
HMR_6963 | H2O + N1,N12-diacetylspermine + O2 → acetamidopropanal + H2O2 + N1-acetylspermidine | cytosol | - | SMOX or PAOX | -
HMR_4190 | arginine + H+ + NADPH + O2 → H2O + N-(omega)-hydroxyarginine + NADP+ | cytosol | - | NOS2 or NOS1 or NOS3 or NOS2P2 or ENSG00000264216 | -
(reversible) | H2O + N-(omega)-hydroxyarginine + NADP+ → arginine + H+ + NADPH + O2 | cytosol | - | NOS2 or NOS1 or NOS3 or NOS2P2 or ENSG00000264216 | -
HMR_4605 | 4-aminobutanal + H2O + NADP+ → 4-aminobutyrate + H+ + NADPH | mitochondria | - | ALDH3A2 or ALDH2 or ALDH1B1 or ALDH9A1 or ALDH7A1 | -
HMR_6930 | CoA + N1-acetylspermine → acetyl-CoA + spermine | peroxisome | - | SAT1 or SAT2 | -
(reversible) | acetyl-CoA + spermine → CoA + N1-acetylspermine | peroxisome | - | SAT1 or SAT2 | -
HMR_6959 | H2O + N1-acetylspermine + O2 → acetamidopropanal + H2O2 + spermidine | peroxisome | - | SMOX or PAOX | -
HMR_6943 | H2O + O2 + spermidine → H2O2 + NH3 + spermidine monoaldehyde 1 | peroxisome | - | AOC1 or AOC3 or AOC2 | -
HMR_6949 | H2O + O2 + spermidine monoaldehyde 1 → H2O2 + NH3 + spermidine dialdehyde | peroxisome | - | AOC1 or AOC3 or AOC2 | -
HMR_6946 | H2O + O2 + spermidine → H2O2 + NH3 + spermidine monoaldehyde 2 | peroxisome | - | AOC1 or AOC3 or AOC2 | -
HMR_6952 | H2O + O2 + spermidine monoaldehyde 2 → H2O2 + NH3 + spermidine dialdehyde | peroxisome | - | AOC1 or AOC3 or AOC2 | -
(reversible) | acetyl-CoA + spermidine → CoA + N1-acetylspermidine | peroxisome | - | SAT1 or SAT2 | -
HMR_6939 | CoA + N1-acetylspermidine → acetyl-CoA + spermidine | peroxisome | - | SAT1 or SAT2 | -
(reversible) | acetyl-CoA + N1-acetylspermine → CoA + N1,N12-diacetylspermine | peroxisome | - | - | -
HMR_6957 | CoA + N1,N12-diacetylspermine → acetyl-CoA + N1-acetylspermine | peroxisome | - | - | -
HMR_6964 | H2O + N1,N12-diacetylspermine + O2 → acetamidopropanal + H2O2 + N1-acetylspermidine | peroxisome | - | SMOX or PAOX | -
HMR_6962 | H2O + N1-acetylspermidine + O2 → acetamidopropanal + H2O2 + putrescine | peroxisome | - | SMOX or PAOX | -
HMR_6933 | H2O + O2 + spermine → H2O2 + NH3 + spermine monoaldehyde | peroxisome | - | AOC1 or AOC3 or AOC2 | -
HMR_6936 | H2O + O2 + spermine monoaldehyde → H2O2 + NH3 + spermine dialdehyde | peroxisome | - | AOC1 or AOC3 or AOC2 | -
HMR_6955 | 1-pyrroline + H2O → 4-aminobutanal | mitochondria | - | - | -
(reversible) | 4-aminobutanal → 1-pyrroline + H2O | mitochondria | - | - | -
HMR_8427 | ADP + creatine-phosphate + 2 H+ → ATP + creatine | mitochondria | - | CKM or CKMT2 or CKB or CKMT1A or CKMT1B | -
(reversible) | ATP + creatine → ADP + creatine-phosphate + 2 H+ | mitochondria | - | CKM or CKMT2 or CKB or CKMT1A or CKMT1B | -

Subsystem: Arginine and proline metabolism